One subsystem of GCA_040096145.1 (dienerlab/2026_strain_course), a genome-scale metabolic model of an organism or community that the file does not name: 28 reactions and 9 genes.

1. Adenosine 5'-monophosphate phosphohydrolase, EC 3.1.3.5
   H2O + AMP => Phosphate + Adenosine  (cytosol)
   Genes: JBBMFH010000003_1_84 or JBBMFH010000005_1_86 or JBBMFH010000006_1_96 or JBBMFH010000029_1_47 or JBBMFH010000031_1_3

2. Adenosine aminohydrolase, EC 3.5.4.4
   H2O + H+ + Adenosine => NH3 + Inosine  (cytosol)
   Genes: JBBMFH010000004_1_64 or JBBMFH010000037_1_3

3. inosine:phosphate alpha-D-ribosyltransferase, EC 2.4.2.1
   Phosphate + Inosine <=> Ribose 1-phosphate + HYXN  (cytosol)
   Genes: JBBMFH010000029_1_58 or JBBMFH010000037_1_3

4. Deoxyinosine:orthophosphate ribosyltransferase, EC 2.4.2.2, 2.4.2.4
   Phosphate + Deoxyinosine <=> HYXN + deoxyribose-1-phosphate  (cytosol)
   Genes: JBBMFH010000029_1_56 or JBBMFH010000029_1_58 or JBBMFH010000037_1_3

5. Deoxyguanosine:orthophosphate ribosyltransferase, EC 2.4.2.2, 2.4.2.4
   Phosphate + Deoxyguanosine <=> Guanine + deoxyribose-1-phosphate  (cytosol)
   Genes: JBBMFH010000029_1_56 or JBBMFH010000029_1_58 or JBBMFH010000037_1_3

6. guanosine:phosphate alpha-D-ribosyltransferase, EC 2.4.2.1
   Phosphate + Guanosine <=> Ribose 1-phosphate + Guanine  (cytosol)
   Genes: JBBMFH010000029_1_58 or JBBMFH010000037_1_3

7. Adenosine:phosphate alpha-D-ribosyltransferase, EC 2.4.2.1
   Phosphate + Adenosine <=> Adenine + Ribose 1-phosphate  (cytosol)
   Genes: JBBMFH010000029_1_58 or JBBMFH010000037_1_3

8. Deoxyadenosine:orthophosphate ribosyltransferase, EC 2.4.2.1
   Phosphate + Deoxyadenosine <=> Adenine + deoxyribose-1-phosphate  (cytosol)
   Genes: JBBMFH010000029_1_58 or JBBMFH010000037_1_3

9. deoxyuridine:orthophosphate 2-deoxy-D-ribosyltransferase, EC 2.4.2.2, 2.4.2.4
   Phosphate + Deoxyuridine <=> Uracil + deoxyribose-1-phosphate  (cytosol)
   Genes: JBBMFH010000029_1_56 or JBBMFH010000029_1_58 or JBBMFH010000037_1_3

10. purine-nucleoside:phosphate ribosyltransferase, EC 2.4.2.1
   Phosphate + Nebularine <=> Ribose 1-phosphate + Purine  (cytosol)
   Genes: JBBMFH010000029_1_58 or JBBMFH010000037_1_3

11. Cytidine-5'-monophosphate phosphohydrolase, EC 3.1.3.5
   H2O + CMP => Phosphate + Cytidine  (cytosol)
   Genes: JBBMFH010000003_1_84 or JBBMFH010000005_1_86 or JBBMFH010000006_1_96 or JBBMFH010000029_1_47 or JBBMFH010000031_1_3

12. Uridine 5'-monophosphate phosphohydrolase, EC 3.1.3.5
   H2O + UMP => Phosphate + Uridine  (cytosol)
   Genes: JBBMFH010000003_1_84 or JBBMFH010000005_1_86 or JBBMFH010000006_1_96 or JBBMFH010000029_1_47 or JBBMFH010000031_1_3

13. Inosine 5'-monophosphate phosphohydrolase, EC 3.1.3.5
   H2O + IMP => Phosphate + Inosine  (cytosol)
   Genes: JBBMFH010000003_1_84 or JBBMFH010000005_1_86 or JBBMFH010000006_1_96 or JBBMFH010000029_1_47 or JBBMFH010000031_1_3

14. Guanosine 5'-monophosphate phosphohydrolase, EC 3.1.3.5
   H2O + GMP => Phosphate + Guanosine  (cytosol)
   Genes: JBBMFH010000003_1_84 or JBBMFH010000005_1_86 or JBBMFH010000006_1_96 or JBBMFH010000029_1_47 or JBBMFH010000031_1_3

15. Thymidylate 5'-phosphohydrolase, EC 3.1.3.5
   H2O + dTMP => Phosphate + Thymidine  (cytosol)
   Genes: JBBMFH010000003_1_84 or JBBMFH010000005_1_86 or JBBMFH010000006_1_96 or JBBMFH010000029_1_47 or JBBMFH010000031_1_3

16. 2'-Deoxycytidine 5'-monophosphate phosphohydrolase, EC 3.1.3.5
   H2O + dCMP => Phosphate + Deoxycytidine  (cytosol)
   Genes: JBBMFH010000003_1_84 or JBBMFH010000005_1_86 or JBBMFH010000006_1_96 or JBBMFH010000029_1_47 or JBBMFH010000031_1_3

17. 2'-Deoxyguanosine 5'-monophosphate phosphohydrolase, EC 3.1.3.5
   H2O + dGMP => Phosphate + Deoxyguanosine  (cytosol)
   Genes: JBBMFH010000003_1_84 or JBBMFH010000005_1_86 or JBBMFH010000006_1_96 or JBBMFH010000029_1_47 or JBBMFH010000031_1_3

18. 2'-Deoxyadenosine 5'-monophosphate phosphohydrolase, EC 3.1.3.5
   H2O + dAMP => Phosphate + Deoxyadenosine  (cytosol)
   Genes: JBBMFH010000003_1_84 or JBBMFH010000005_1_86 or JBBMFH010000006_1_96 or JBBMFH010000029_1_47 or JBBMFH010000031_1_3

19. Deoxyadenosine aminohydrolase, EC 3.5.4.4
   H2O + H+ + Deoxyadenosine => NH3 + Deoxyinosine  (cytosol)
   Genes: JBBMFH010000004_1_64 or JBBMFH010000037_1_3

20. 2'-Deoxyuridine 5'-monophosphate phosphohydrolase, EC 3.1.3.5
   H2O + dUMP => Phosphate + Deoxyuridine  (cytosol)
   Genes: JBBMFH010000003_1_84 or JBBMFH010000005_1_86 or JBBMFH010000006_1_96 or JBBMFH010000029_1_47 or JBBMFH010000031_1_3

21. Nicotinamide ribonucleotide phosphohydrolase, EC 3.1.3.5
   H2O + Nicotinamide ribonucleotide => Phosphate + N-Ribosylnicotinamide  (cytosol)
   Genes: JBBMFH010000003_1_84 or JBBMFH010000005_1_86 or JBBMFH010000006_1_96 or JBBMFH010000029_1_47 or JBBMFH010000031_1_3

22. N-Ribosylnicotinamide:orthophosphate ribosyltransferase, EC 2.4.2.1
   Phosphate + N-Ribosylnicotinamide => H+ + Ribose 1-phosphate + Nicotinamide  (cytosol)
   Genes: JBBMFH010000029_1_58 or JBBMFH010000037_1_3

23. Xanthosine 5'-phosphate phosphohydrolase, EC 3.1.3.5
   H2O + XMP => Phosphate + Xanthosine  (cytosol)
   Genes: JBBMFH010000003_1_84 or JBBMFH010000005_1_86 or JBBMFH010000006_1_96 or JBBMFH010000029_1_47 or JBBMFH010000031_1_3

24. Xanthosine:orthophosphate ribosyltransferase, EC 2.4.2.1
   Phosphate + Xanthosine => Ribose 1-phosphate + XAN  (cytosol)
   Genes: JBBMFH010000029_1_58 or JBBMFH010000037_1_3

25. Nicotinate D-ribonucleotide phosphohydrolase, EC 3.1.3.5
   H2O + Nicotinate ribonucleotide => Phosphate + Nicotinate D-ribonucleoside  (cytosol)
   Genes: JBBMFH010000003_1_84 or JBBMFH010000005_1_86 or JBBMFH010000006_1_96 or JBBMFH010000029_1_47 or JBBMFH010000031_1_3

26. Nicotinate D-ribonucleoside:orthophosphate ribosyltransferase, EC 2.4.2.1
   Phosphate + Nicotinate D-ribonucleoside => H+ + Ribose 1-phosphate + Niacin  (cytosol)
   Genes: JBBMFH010000029_1_58 or JBBMFH010000037_1_3

27. 5'-ribonucleotide phosphohydrolase, EC 3.1.3.5
   H2O + 5'-Ribonucleotide => Phosphate + H+ + Ribonucleoside  (cytosol)
   Genes: JBBMFH010000003_1_84 or JBBMFH010000005_1_86 or JBBMFH010000006_1_96 or JBBMFH010000029_1_47 or JBBMFH010000031_1_3

28. 5'-nucleotidase (dIMP), EC 3.1.3.5
   H2O + dIMP => Phosphate + Deoxyinosine  (cytosol)
   Genes: JBBMFH010000003_1_84 or JBBMFH010000005_1_86 or JBBMFH010000006_1_96 or JBBMFH010000029_1_47 or JBBMFH010000031_1_3

Subsystem: adenosine nucleotides degradation II